One subsystem of Path2Models BMID000000142806, a genome-scale metabolic model of Sinorhizobium meliloti 2011: 3 reactions and 1 gene.
The model assigns no subsystems; reactions are grouped by the KEGG pathway of their KEGG reaction, so a group may be only a fragment of its pathway. Arrows are two-way because the pipeline did not curate directions.

- 4-hydroxycinnamyl alcohol <=> p-hydroxyphenyl lignin in the intracellular. Donor:hydrogen-peroxide oxidoreductase (EC 1.11.1.21, 1.11.1.7), encoded by SM2011_a2379. KEGG R04007.
- coniferol <=> guaiacyl lignin in the intracellular. Donor:hydrogen-peroxide oxidoreductase (EC 1.11.1.21, 1.11.1.7), encoded by SM2011_a2379. KEGG R02596.
- sinapyl alcohol <=> syringal lignin in the intracellular. Donor:hydrogen-peroxide oxidoreductase (EC 1.11.1.21, 1.11.1.7), encoded by SM2011_a2379. KEGG R03919.

Subsystem: Phenylpropanoid biosynthesis